Valine, leucine and isoleucine degradation in Owenweeksia hongkongensis (strain DSM 17368 / JCM 12287 / NRRL B-23963)
Subsystem of Path2Models BMID000000140844, a genome-scale metabolic model of Owenweeksia hongkongensis (strain DSM 17368 / JCM 12287 / NRRL B-23963). It holds 22 reactions and 31 genes.
The model assigns no subsystems; reactions are grouped by the KEGG pathway of their KEGG reaction, so a group may be only a fragment of its pathway. Arrows are two-way because the pipeline did not curate directions.

reaction | equation | compartment | EC | gene rule | PMID
succinyl-CoA:acetoacetate CoA-transferase | acetoacetate + succinyl-CoA(5-) <=> acetoacetyl-CoA(4-) + succinate(2-) | intracellular | 2.8.3.5 | Oweho_2445 or Oweho_2447 | -
Acetyl-CoA:acetyl-CoA C-acetyltransferase | CoA + acetoacetyl-CoA(4-) <=> 2 acetyl-CoA(4-) | intracellular | 2.3.1.16, 2.3.1.9 | Oweho_1078 | -
(S)-3-hydroxy-3-methylglutaryl-CoA acetoacetate-lyase (acetyl-CoA-forming) | acetoacetate + acetyl-CoA(4-) <=> (3S)-3-hydroxy-3-methylglutaryl-CoA(5-) | intracellular | 4.1.3.4 | Oweho_0693 | -
(S)-3-Hydroxy-3-methylglutaryl-CoA hydro-lyase (trans-3-methylglutaconyl-CoA-forming) | H2O + 3-methylglutaconyl-CoA <=> (3S)-3-hydroxy-3-methylglutaryl-CoA(5-) | intracellular | 4.2.1.18 | Oweho_2232 | -
R07600 | H(+) + [Dihydrolipoyllysine-residue (2-methylpropanoyl)transferase] S-(2-methylpropanoyl)dihydrolipoyllysine + Thiamine diphosphate <=> 2-Methyl-1-hydroxypropyl-TPP + Enzyme N6-(lipoyl)lysine | intracellular | 1.2.4.4 | Oweho_1124 or Oweho_2228 | -
R07599 | 2 H(+) + 3-methyl-2-oxobutanoate + Thiamine diphosphate <=> CO(2) + 2-Methyl-1-hydroxypropyl-TPP | intracellular | 1.2.4.4 | Oweho_1124 or Oweho_2228 | -
R07603 | 2 H(+) + (S)-3-methyl-2-oxovalerate + Thiamine diphosphate <=> CO(2) + 2-Methyl-1-hydroxybutyl-TPP | intracellular | 1.2.4.4 | Oweho_1124 or Oweho_2228 or Oweho_0219 or Oweho_1797 | -
R07604 | H(+) + [Dihydrolipoyllysine-residue (2-methylpropanoyl)transferase] S-(2-methylbutanoyl)dihydrolipoyllysine + Thiamine diphosphate <=> 2-Methyl-1-hydroxybutyl-TPP + Enzyme N6-(lipoyl)lysine | intracellular | 1.2.4.4 | Oweho_1124 or Oweho_2228 or Oweho_0219 or Oweho_1797 | -
enzyme N6-(dihydrolipoyl)lysine:NAD+ oxidoreductase | H(+) + NADH(2-) + Enzyme N6-(lipoyl)lysine <=> dihydrolipoylprotein + NAD(+) | intracellular | 1.8.1.4 | Oweho_0219 or Oweho_1797 or Oweho_0996 or Oweho_1961 or Oweho_1963 or Oweho_2023 or Oweho_2024 or Oweho_1124 or Oweho_2228 or Oweho_1765 or Oweho_1766 or Oweho_2969 | -
(S)-2-methylbutanoyl-CoA:enzyme N6-(dihydrolipoyl)lysine S-(2-methylbutanoyl)transferase | dihydrolipoylprotein + 2-methylbutanoyl-CoA <=> CoA + [Dihydrolipoyllysine-residue (2-methylpropanoyl)transferase] S-(2-methylbutanoyl)dihydrolipoyllysine | intracellular | 2.3.1.168 | Oweho_0219 or Oweho_1124 or Oweho_1797 or Oweho_2228 | -
(3R)-beta-leucine:NAD+ oxidoreductase(deaminating) | H2O + (3R)-beta-leucine zwitterion + NAD(+) <=> H(+) + NADH(2-) + NH4(+) + 3-oxo-4-methylpentanoate | intracellular | 1.4.1.9 | Oweho_0867 | -
L-leucine:NAD+ oxidoreductase (deaminating) | H(+) + NADH(2-) + NH4(+) + 4-methyl-2-oxopentanoate <=> L-leucine zwitterion + H2O + NAD(+) | intracellular | 1.4.1.9 | Oweho_0867 or Oweho_0623 or Oweho_3148 or MetaCyc_GHWV_867_MONOMER or MetaCyc_GHWV_1773_MONOMER or MetaCyc_GHWV_2159_MONOMER or MetaCyc_GHWV_3152_MONOMER or MetaCyc_GHWV_3437_MONOMER | -
L-Leucine:2-oxoglutarate aminotransferase | 4-methyl-2-oxopentanoate + L-glutamate <=> L-leucine zwitterion + 2-oxoglutarate | intracellular | 2.6.1.42, 2.6.1.6, 2.6.1.67 | Oweho_0623 or Oweho_3148 or Oweho_0867 or MetaCyc_GHWV_623_MONOMER | -
L-Valine:2-oxoglutarate aminotransferase | 3-methyl-2-oxobutanoate + L-glutamate <=> L-valine zwitterion + 2-oxoglutarate | intracellular | 2.6.1.42, 2.6.1.6 | Oweho_0623 or Oweho_3148 or Oweho_0867 or MetaCyc_GHWV_623_MONOMER | -
L-Isoleucine:2-oxoglutarate aminotransferase | 2-oxoglutarate + L-isoleucine zwitterion <=> (S)-3-methyl-2-oxovalerate + L-glutamate | intracellular | 2.6.1.42, 2.6.1.67 | Oweho_0623 or Oweho_3148 or Oweho_0867 or MetaCyc_GHWV_623_MONOMER | -
L-Isoleucine:oxygen oxidoreductase (deaminating) | H2O + L-isoleucine zwitterion + dioxygen <=> NH4(+) + hydrogen peroxide + (S)-3-methyl-2-oxovalerate | intracellular | 1.4.3.2 | Oweho_0623 or Oweho_3148 | -
L-Valine:NAD+ oxidoreductase(deaminating) | H(+) + NADH(2-) + NH4(+) + 3-methyl-2-oxobutanoate <=> L-valine zwitterion + H2O + NAD(+) | intracellular | 1.4.1.23, 1.4.1.9 | Oweho_0867 or Oweho_0623 or Oweho_3148 | -
R07602 | H(+) + [Dihydrolipoyllysine-residue (2-methylpropanoyl)transferase] S-(3-methylbutanoyl)dihydrolipoyllysine + Thiamine diphosphate <=> 3-Methyl-1-hydroxybutyl-TPP + Enzyme N6-(lipoyl)lysine | intracellular | 1.2.4.4 | Oweho_1124 or Oweho_2228 | -
R07601 | 2 H(+) + 4-methyl-2-oxopentanoate + Thiamine diphosphate <=> CO(2) + 3-Methyl-1-hydroxybutyl-TPP | intracellular | 1.2.4.4 | Oweho_1124 or Oweho_2228 | -
(R)-Methylmalonyl-CoA CoA-carbonylmutase | succinyl-CoA(5-) <=> (R)-methylmalonyl-CoA(5-) | intracellular | 5.4.99.2 | Oweho_1455 or Oweho_1495 or Oweho_1496 | -
Methylmalonyl-CoA epimerase | (R)-methylmalonyl-CoA(5-) <=> (S)-methylmalonyl-CoA(5-) | intracellular | 5.1.99.1 | Oweho_2095 | -
Propanoyl-CoA:carbon-dioxide ligase (ADP-forming) | H(+) + (S)-methylmalonyl-CoA(5-) + ADP + phosphate <=> ATP + bicarbonate + propionyl-CoA(4-) | intracellular | 6.4.1.3 | Oweho_2126 | -

Genes: Oweho_0219, Oweho_1797, Oweho_0996, Oweho_1961, Oweho_1963, Oweho_2023, Oweho_2024, Oweho_1124, Oweho_2228, Oweho_1765, Oweho_1766, Oweho_2969, Oweho_1078, Oweho_0693, Oweho_2445, Oweho_2447, Oweho_0867, Oweho_2232, Oweho_0623, Oweho_3148, MetaCyc_GHWV_867_MONOMER, MetaCyc_GHWV_1773_MONOMER, MetaCyc_GHWV_2159_MONOMER, MetaCyc_GHWV_3152_MONOMER, MetaCyc_GHWV_3437_MONOMER, MetaCyc_GHWV_623_MONOMER, Oweho_1455, Oweho_1495, Oweho_1496, Oweho_2095, Oweho_2126